One subsystem of ST32113_grampos_2022gapclosed (jeremymchacon/comets_protocols), a genome-scale metabolic model of an organism or community that the file does not name: 19 reactions and 31 genes.
The model file names no subsystems; reactions are grouped by the subsystem or pathway that their identifiers have in BiGG, VMH, KEGG or MetaCyc, so a group may be only a fragment of its pathway.

reaction | equation | compartment | EC | gene rule | PMID
3-deoxy-D-arabino-heptulosonate 7-phosphate synthetase | D-Erythrose 4-phosphate + H2O + Phosphoenolpyruvate → 2-Dehydro-3-deoxy-D-arabino-heptonate 7-phosphate + Phosphate | cytosol | 2.5.1.54 | ST2845496633 | -
3-dehydroquinate synthase | 2-Dehydro-3-deoxy-D-arabino-heptonate 7-phosphate → 3-Dehydroquinate + Phosphate | cytosol | 4.2.3.4 | ST2845493723 | -
3-dehydroquinate dehydratase, irreversible | 3-Dehydroquinate → 3-Dehydroshikimate + H2O | cytosol | 4.2.1.10 | G_ST2845491434 or ST2845493724 | -
Shikimate dehydrogenase | 3-Dehydroshikimate + H+ + Nicotinamide adenine dinucleotide phosphate - reduced ⇌ Nicotinamide adenine dinucleotide phosphate + Shikimate | cytosol | 1.1.1.282 | ST2845493719 | -
Shikimate kinase | ATP + Shikimate → ADP + H+ + Shikimate 5-phosphate | cytosol | 2.7.1.71 | ST2845493722 | -
3-phosphoshikimate 1-carboxyvinyltransferase | Phosphoenolpyruvate + Shikimate 5-phosphate ⇌ 5-O-(1-Carboxyvinyl)-3-phosphoshikimate + Phosphate | cytosol | 2.5.1.19 | ST2845492279 | -
Chorismate synthase | 5-O-(1-Carboxyvinyl)-3-phosphoshikimate → Chorismate + Phosphate | cytosol | 4.2.3.5 | ST2845493721 | -
Anthranilate synthase | Chorismate + L-Glutamine → Anthranilate + L-Glutamate + H+ + Pyruvate | cytosol | 4.1.3.27 | G_ST2845494684 or ST2845496119 or ST2845496557 or ST2845496634 | -
Anthranilate phosphoribosyltransferase | Anthranilate + 5-Phospho-alpha-D-ribose 1-diphosphate → Diphosphate + N-(5-Phospho-D-ribosyl)anthranilate | cytosol | 2.4.2.18 | G_ST2845494684 or ST2845496661 | -
Phosphoribosylanthranilate isomerase (irreversible) | N-(5-Phospho-D-ribosyl)anthranilate → 1-(2-Carboxyphenylamino)-1-deoxy-D-ribulose 5-phosphate | cytosol | 5.3.1.24 | G_ST2845494680 or ST2845496562 or ST2845496958 | -
Indole-3-glycerol-phosphate synthase | 1-(2-Carboxyphenylamino)-1-deoxy-D-ribulose 5-phosphate + H+ → C'-(3-Indolyl)-glycerol 3-phosphate + CO2 + H2O | cytosol | 4.1.1.48 | G_ST2845494679 or ST2845496553 | -
Tryptophan synthase (indoleglycerol phosphate) | C'-(3-Indolyl)-glycerol 3-phosphate + L-Serine → Glyceraldehyde 3-phosphate + H2O + L-Tryptophan | cytosol | 4.2.1.20 | G_ST2845494683 or (G_ST2845496551 and ST2845496552) | -
Tryptophan synthase (indoleglycerol phosphate) | C'-(3-Indolyl)-glycerol 3-phosphate → Glyceraldehyde 3-phosphate + Indole | cytosol | 4.2.1.20 | G_ST2845496551 and ST2845496552 | -
Tryptophan synthase (indole) | Indole + L-Serine → H2O + L-Tryptophan | cytosol | 4.2.1.20 | G_ST2845496551 and ST2845496552 | -
Phenylalanine transaminase | 2-Oxoglutarate + L-Phenylalanine ⇌ L-Glutamate + Phenylpyruvate | cytosol | 2.6.1.9 | G_ST2845490630 or ST2845490691 or ST2845492366 or ST2845492802 or ST2845493631 or ST2845493846 or ST2845494012 | -
Tyrosine transaminase | 2-Oxoglutarate + L-Tyrosine ⇌ 3-(4-Hydroxyphenyl)pyruvate + L-Glutamate | cytosol | 2.6.1.1, 2.6.1.5, 2.6.1.57 | G_ST2845490630 or ST2845490691 or ST2845492366 or ST2845492802 or ST2845493846 | -
Chorismate mutase | Chorismate → Prephenate | cytosol | 5.4.99.5 | ST2845496498 | -
Prephenate dehydrogenase | Nicotinamide adenine dinucleotide + Prephenate → 3-(4-Hydroxyphenyl)pyruvate + CO2 + Nicotinamide adenine dinucleotide - reduced | cytosol | 1.3.1.12 | G_ST2845496266 or ST2845496498 | -
Prephenate dehydratase | H+ + Prephenate → CO2 + H2O + Phenylpyruvate | cytosol | 4.2.1.91 | ST2845493495 | -

Subsystem: Tyrosine, Tryptophan, and Phenylalanine Metabolism